factor 430 biosynthesis in an organism or community that the file does not name
Subsystem of SRR22360822_bin.23 (ParkinsonLab/Chicken_microbiome), a genome-scale metabolic model of an organism or community that the file does not name. It holds 3 reactions and 1 gene.

- 2 S-Adenosyl-L-methionine + UroporphyrinogenIII ⇌ H+ + 2 S-Adenosyl-homocysteine + Precorrin 2 in the cytosol. S-Adenosyl-L-methionine:uroporphyrin-III C-methyltransferase (EC 2.1.1.107), encoded by k141_128938_9293_7926.
- S-Adenosyl-L-methionine + UroporphyrinogenIII ⇌ H+ + S-Adenosyl-homocysteine + Precorrin 1 in the cytosol. S-adenosyl-L-methionine:uroporphyrinogen-III C-methyltransferase (EC 2.1.1.107), encoded by k141_128938_9293_7926.
- S-Adenosyl-L-methionine + Precorrin 1 ⇌ S-Adenosyl-homocysteine + Precorrin 2 in the cytosol. S-adenosyl-L-methionine:precorrin-1 C-methyltransferase (EC 2.1.1.107), encoded by k141_128938_9293_7926.